A KEGG organism pathway
Organism: Shewanella baltica OS155 (Prokaryotes > Bacteria > other Gammaproteobacteria > Shewanella)
Derived from the reference map by orthology, which does not show that the pathway is active here.

## Reactions
* L-Aspartate => 4-Phospho-L-aspartate. ATP + L-Aspartate <=> ADP + 4-Phospho-L-aspartate (R00480, EC 2.7.2.4). Catalysed by aspartate kinase: Sbal_0788, Sbal_3114; bifunctional aspartokinase / homoserine dehydrogenase 1: Sbal_1227; bifunctional aspartokinase / homoserine dehydrogenase 2: Sbal_3775.
* Sulfate => Adenylyl sulfate. ATP + Sulfate <=> Diphosphate + Adenylyl sulfate (R00529, EC 2.7.7.4). Catalysed by sulfate adenylyltransferase subunit 1: Sbal_3407; sulfate adenylyltransferase subunit 2: Sbal_3408.
* Pyruvate + L-Aspartate 4-semialdehyde => (2S,4S)-4-Hydroxy-2,3,4,5-tetrahydrodipicolinate. L-Aspartate 4-semialdehyde + Pyruvate <=> (2S,4S)-4-Hydroxy-2,3,4,5-tetrahydrodipicolinate + H2O (R10147, EC 4.3.3.7). Catalysed by 4-hydroxy-tetrahydrodipicolinate synthase: Sbal_2552.
* (2S,4S)-4-Hydroxy-2,3,4,5-tetrahydrodipicolinate => 2,3,4,5-Tetrahydrodipicolinate. 2,3,4,5-Tetrahydrodipicolinate + NAD+ + H2O <=> (2S,4S)-4-Hydroxy-2,3,4,5-tetrahydrodipicolinate + NADH + H+ (R04198, EC 1.17.1.8). Catalysed by 4-hydroxy-tetrahydrodipicolinate reductase: Sbal_3306.
* (2S,4S)-4-Hydroxy-2,3,4,5-tetrahydrodipicolinate => 2,3,4,5-Tetrahydrodipicolinate. 2,3,4,5-Tetrahydrodipicolinate + NADP+ + H2O <=> (2S,4S)-4-Hydroxy-2,3,4,5-tetrahydrodipicolinate + NADPH + H+ (R04199, EC 1.17.1.8). Catalysed by 4-hydroxy-tetrahydrodipicolinate reductase: Sbal_3306.

## Other genes on the map
* Sbal_2744: aspartate semialdehyde dehydrogenase [K00133; EC 1.2.1.11]

The pathway described above: Monobactam biosynthesis - Shewanella baltica OS155
KEGG pathway sbl00261
Class: Metabolism > Biosynthesis of other secondary metabolites

Monobactams are beta-lactam antibiotics containing a monocyclic beta-lactam nucleus, which is structurally different from penicillin and cephalosporin core structures with another fused ring. This diagram shows biosynthesis of nocardicin A, a naturally occurring monobactam, via the pentapeptide formed by condensation of L-4-hydroxyphenylglycine (L-pHPG), L-arginine and L-serine. Other naturally occurring monobactams are also shown but the biosynthetic pathway is not yet fully characterized. Sulfazecin and other 3-aminomonobactamic acid derivatives are derived from serine or threonine, and tabtoxinine-beta-lactam is a phytotoxin. Aztreonam, a synthetic monobactam originally isolated as SQ 26,180 from Chromobacterium violaceum, is the first clinically used monobactam.
